even iso-branched-chain fatty acid biosynthesis in an organism or community that the file does not name
Subsystem of miBC2022_Pumilibacter_muris_CLA_AA_M08-draft (thh32/MiMiC2), a genome-scale metabolic model of an organism or community that the file does not name. It holds 25 reactions and 6 genes.

1. L-Leucine:2-oxoglutarate aminotransferase (rxn00806_c0), EC 2.6.1.42
   2-Oxoglutarate + L-Leucine <-> L-Glutamate + 4MOP  (cytosol)
   Genes: NODE_1_length_542186_cov_348.989008_73201_74220 or NODE_1_length_542186_cov_348.989008_70090_71265

2. L-Valine:2-oxoglutarate aminotransferase (rxn00903_c0), EC 2.6.1.42
   2-Oxoglutarate + L-Valine <-> L-Glutamate + 3-Methyl-2-oxobutanoate  (cytosol)
   Genes: NODE_1_length_542186_cov_348.989008_73201_74220 or NODE_1_length_542186_cov_348.989008_70090_71265

3. L-Isoleucine:2-oxoglutarate aminotransferase (rxn01575_c0), EC 2.6.1.42
   2-Oxoglutarate + L-Isoleucine <-> L-Glutamate + 3MOP  (cytosol)
   Genes: NODE_1_length_542186_cov_348.989008_73201_74220 or NODE_1_length_542186_cov_348.989008_70090_71265

4. Butyryl-[acyl-carrier protein]:malonyl-CoA C-acyltransferase(decarboxylating, oxoacyl- and enoyl-reducing) (rxn05322_c0), EC 1.3.1.9
   H+ + NADH + But-2-enoyl-[acyl-carrier protein] -> NAD + Butyryl-ACP  (cytosol)
   Genes: NODE_3_length_264418_cov_367.729160_243712_244857

5. butyryl-[acyl-carrier protein]:malonyl-[acyl-carrier-protein] C-acyltransferase (decarboxylating) (rxn05346_c0), EC 2.3.1.179, 2.3.1.41
   H+ + Butyryl-ACP + Malonyl-acyl-carrierprotein- -> CO2 + ACP + 3-Oxohexanoyl-[acp]  (cytosol)
   Genes: NODE_2_length_407529_cov_358.911617_330738_329512 or NODE_2_length_407529_cov_358.911617_333681_332743

6. Tetradecanoyl-[acyl-carrier protein]:malonyl-CoA C-acyltransferase(decarboxylating, oxoacyl- and enoyl-reducing) (rxn05323_c0), EC 1.3.1.9
   H+ + NADH + (2E)-Tetradecenoyl-[acp] -> NAD + Myristoyl-ACP  (cytosol)
   Genes: NODE_3_length_264418_cov_367.729160_243712_244857

7. Tetradecanoyl-[acyl-carrier protein]:malonyl-[acyl-carrier-protein] C-acyltransferase (decarboxylating) (rxn05344_c0), EC 2.3.1.179, 2.3.1.41
   H+ + Myristoyl-ACP + Malonyl-acyl-carrierprotein- -> CO2 + ACP + 3-oxohexadecanoyl-acp  (cytosol)
   Genes: NODE_2_length_407529_cov_358.911617_330738_329512 or NODE_2_length_407529_cov_358.911617_333681_332743

8. Dodecanoyl-[acyl-carrier protein]:malonyl-CoA C-acyltransferase(decarboxylating, oxoacyl- and enoyl-reducing) (rxn05324_c0), EC 1.3.1.9
   H+ + NADH + (2E)-Dodecenoyl-[acp] -> NAD + Dodecanoyl-ACP  (cytosol)
   Genes: NODE_3_length_264418_cov_367.729160_243712_244857

9. dodecanoyl-[acyl-carrier-protein]:malonyl-[acyl-carrier-protein] C-acyltransferase (decarboxylating) (rxn05345_c0), EC 2.3.1.179, 2.3.1.41
   H+ + Dodecanoyl-ACP + Malonyl-acyl-carrierprotein- -> CO2 + ACP + 3-oxotetradecanoyl-acp  (cytosol)
   Genes: NODE_2_length_407529_cov_358.911617_330738_329512 or NODE_2_length_407529_cov_358.911617_333681_332743

10. Dodecanoyl-[acyl-carrier-protein] hydrolase (rxn06556_c0), EC 3.1.2.21
   H2O + Dodecanoyl-ACP -> H+ + ACP + ddca  (cytosol)
   Genes: NODE_2_length_407529_cov_358.911617_22757_20496

11. Octanoyl-[acyl-carrier protein]:malonyl-CoA C-acyltransferase(decarboxylating, oxoacyl- and enoyl-reducing) (rxn05325_c0), EC 1.3.1.9
   H+ + NADH + (2E)-Octenoyl-[acp] -> NAD + Octanoyl-ACP  (cytosol)
   Genes: NODE_3_length_264418_cov_367.729160_243712_244857

12. Octanoyl-[acyl-carrier protein]:malonyl-[acyl-carrier-protein] C-acyltransferase (decarboxylating) (rxn05343_c0), EC 2.3.1.179, 2.3.1.41
   H+ + Octanoyl-ACP + Malonyl-acyl-carrierprotein- -> CO2 + 3-oxodecanoyl-acp + ACP  (cytosol)
   Genes: NODE_2_length_407529_cov_358.911617_330738_329512 or NODE_2_length_407529_cov_358.911617_333681_332743

13. Hexanoyl-[acyl-carrier protein]:malonyl-CoA C-acyltransferase(decarboxylating, oxoacyl- and enoyl-reducing) (rxn05326_c0), EC 1.3.1.9
   H+ + NADH + (2E)-Hexenoyl-[acp] -> NAD + Hexanoyl-ACP  (cytosol)
   Genes: NODE_3_length_264418_cov_367.729160_243712_244857

14. hexanoyl-[acyl-carrier protein]:malonyl-[acyl-carrier-protein] C-acyltransferase (decarboxylating) (rxn05350_c0), EC 2.3.1.179, 2.3.1.41
   H+ + Hexanoyl-ACP + Malonyl-acyl-carrierprotein- -> CO2 + ACP + 3-oxooctanoyl-acp  (cytosol)
   Genes: NODE_2_length_407529_cov_358.911617_330738_329512 or NODE_2_length_407529_cov_358.911617_333681_332743

15. Decanoyl-[acyl-carrier protein]:malonyl-CoA C-acyltransferase(decarboxylating, oxoacyl- and enoyl-reducing) (rxn05327_c0), EC 1.3.1.9
   H+ + NADH + (2E)-Decenoyl-[acp] -> NAD + Decanoyl-ACP  (cytosol)
   Genes: NODE_3_length_264418_cov_367.729160_243712_244857

16. Decanoyl-[acyl-carrier protein]:malonyl-[acyl-carrier-protein] C-acyltransferase (decarboxylating) (rxn05348_c0), EC 2.3.1.179, 2.3.1.41
   H+ + Decanoyl-ACP + Malonyl-acyl-carrierprotein- -> CO2 + ACP + 3-oxododecanoyl-acp  (cytosol)
   Genes: NODE_2_length_407529_cov_358.911617_330738_329512 or NODE_2_length_407529_cov_358.911617_333681_332743

17. Hexadecanoyl-[acyl-carrier protein]:malonyl-CoA C-acyltransferase(decarboxylating, oxoacyl- and enoyl-reducing) (rxn05328_c0), EC 1.3.1.9
   H+ + NADH + (2E)-Hexadecenoyl-[acp] -> NAD + hexadecanoyl-acp  (cytosol)
   Genes: NODE_3_length_264418_cov_367.729160_243712_244857

18. Acyl-[acyl-carrier-protein]:malonyl-[acyl-carrier-protein] C-acyltransferase (decarboxylating) (rxn05347_c0), EC 2.3.1.179, 2.3.1.41
   H+ + Malonyl-acyl-carrierprotein- + Acetyl-ACP -> CO2 + ACP + Acetoacetyl-ACP  (cytosol)
   Genes: NODE_2_length_407529_cov_358.911617_330738_329512 or NODE_2_length_407529_cov_358.911617_333681_332743

19. acyl-[acyl-carrier-protein]:NAD+ oxidoreductase (rxn05994_c0), EC 1.3.1.9
   H+ + NADH + trans-2,3-Dehydroacyl-[acyl-carrier protein] -> NAD + Acyl-[acyl-carrier protein]  (cytosol)
   Genes: NODE_3_length_264418_cov_367.729160_243712_244857

20. rxn07579 (rxn07579_c0), EC 1.3.1.9
   H+ + NADH + (2E)-Octadecenoyl-[acp] -> NAD + Stearoyl-[acyl-carrier protein]  (cytosol)
   Genes: NODE_3_length_264418_cov_367.729160_243712_244857

21. enoyl-[acyl-carrier-protein] reductase (NADH) (n-C12:1) (rxn08386_c0), EC 1.3.1.9
   H+ + NADH + trans-3-cis-5-dodecenoyl-[acyl-carrier protein] <-> NAD + cis-dodec-5-enoyl-[acyl-carrier protein]  (cytosol)
   Genes: NODE_3_length_264418_cov_367.729160_243712_244857

22. enoyl-[acyl-carrier-protein] reductase (NADH) (n-C14:1) (rxn08390_c0), EC 1.3.1.9
   H+ + NADH + trans-3-cis-7-myristoleoyl-[acyl-carrier protein] <-> NAD + Tetradecenoyl-ACP  (cytosol)
   Genes: NODE_3_length_264418_cov_367.729160_243712_244857

23. trans hexadecenoyl-[acp] reductase (rxn08392_c0), EC 1.3.1.9
   H+ + NADH + (2E)-Hexadecenoyl-[acp] -> NAD + Palmitoyl-ACP  (cytosol)
   Genes: NODE_3_length_264418_cov_367.729160_243712_244857

24. enoyl-[acyl-carrier-protein] reductase (NADH) (n-C16:1) (rxn08394_c0), EC 1.3.1.9
   H+ + NADH + trans-3-cis-9-palmitoleoyl-[acyl-carrier protein] <-> NAD + Hexadecenoyl-ACP  (cytosol)
   Genes: NODE_3_length_264418_cov_367.729160_243712_244857

25. enoyl-[acyl-carrier-protein] reductase (NADH) (n-C18:1) (rxn08398_c0), EC 1.3.1.9
   H+ + NADH + trans-3-cis-11-vacceoyl-[acyl-carrier protein] <-> NAD + Octadecenoyl-ACP  (cytosol)
   Genes: NODE_3_length_264418_cov_367.729160_243712_244857

Genes: NODE_1_length_542186_cov_348.989008_73201_74220, NODE_1_length_542186_cov_348.989008_70090_71265, NODE_3_length_264418_cov_367.729160_243712_244857, NODE_2_length_407529_cov_358.911617_330738_329512, NODE_2_length_407529_cov_358.911617_333681_332743, NODE_2_length_407529_cov_358.911617_22757_20496